Cardiolipin Biosynthesis CL(i-12:0/a-13:0/i-18:0/24:0) (SMP0542237)

Organism: Bos taurus
Category: Metabolite Pathway / Metabolic
Propagated by homology from SMP0357192

Description
Cardiolipin (CL) is an important component of the inner mitochondrial membrane where it constitutes about 20% of the total lipid composition. It is essential for the optimal function of numerous enzymes that are involved in mitochondrial energy metabolism (Wikipedia). Cardiolipin biosynthesis occurs mainly in the mitochondria, but there also exists an alternative synthesis route for CDP-diacylglycerol that takes place in the endoplasmic reticulum. This second route may supplement this pathway. All membrane-localized enzymes are coloured dark green in the image. First, dihydroxyacetone phosphate (or glycerone phosphate) from glycolysis is used by the cytosolic enzyme glycerol-3-phosphate dehydrogenase [NAD(+)] to synthesize sn-glycerol 3-phosphate. Second, the mitochondrial outer membrane enzyme glycerol-3-phosphate acyltransferase esterifies an acyl-group to the sn-1 position of sn-glycerol 3-phosphate to form 1-acyl-sn-glycerol 3-phosphate (lysophosphatidic acid or LPA). Third, the enzyme 1-acyl-sn-glycerol-3-phosphate acyltransferase converts LPA into phosphatidic acid (PA or 1,2-diacyl-sn-glycerol 3-phosphate) by esterifying an acyl-group to the sn-2 position of the glycerol backbone. PA is then transferred to the inner mitochondrial membrane to continue cardiolipin synthesis. Fourth, magnesium-dependent phosphatidate cytidylyltransferase catalyzes the conversion of PA into CDP-diacylglycerol. Fifth, CDP-diacylglycerol--glycerol-3-phosphate 3-phosphatidyltransferase synthesizes phosphatidylglycerophosphate (PGP). Sixth, phosphatidylglycerophosphatase and protein-tyrosine phosphatase dephosphorylates PGP to form phosphatidylglycerol (PG). Last, cardiolipin synthase catalyzes the synthesis of cardiolipin by transferring a phosphatidyl group from a second CDP-diacylglycerol to PG. It requires a divalent metal cation cofactor.

References
PMID 16305752, PMID 16276094, PMID 19393038